AGORA2 Campylobacter jejuni subsp jejuni 140 16: Urea cycle
Organism: Campylobacter jejuni subsp jejuni 140 16
8 reactions and 8 genes.

1. N-acetylglutamate synthase (ACGS), EC 2.3.1.1
   Acetyl-CoA + L-glutamate => N-acetyl-L-glutamate(2-) + Coenzyme A + proton  (cytosol)
   Genes: 889215.3.394.peg
   MetaNetX MNXR30582

2. Acetylornithine deacetylase, reversible (ACODAr), EC 3.5.1.14, 3.5.1.16
   N(2)-acetyl-L-ornithine + Water <=> Acetate + Ornithine  (cytosol)
   Genes: 889215.3.396_8.peg
   MetaNetX MNXR30607

3. Glycine Amidinotransferase, Cytosolic (GLYAMDTRc), EC 2.1.4.1
   L-arginine + Glycine <=> guanidinoacetic acid + Ornithine  (cytosol)
   Genes: WP_002896364.1 or CJE4_RS01285
   MetaNetX MNXR100312

4. ornithine carbamoyltransferase (OCBT), EC 2.1.3.3
   Carbamoyl phosphate + Ornithine <=> L-citrulline + proton + hydrogenphosphate  (cytosol)
   Genes: 889215.3.476_21.peg
   MetaNetX MNXR51003

5. Ornithine Decarboxylase (ORNDC), EC 4.1.1.17
   proton + Ornithine => Carbon dioxide + Putrescine  (cytosol)
   Genes: WP_002894780.1 or CJE4_RS03375
   Rhea 22967; KEGG R00670; MetaNetX MNXR102209

6. Spermidine Synthase (SPMS), EC 2.5.1.16
   S-Adenosylmethioninamine + Putrescine => 5-Methylthioadenosine + proton + Spermidine  (cytosol)
   KEGG R01920; MetaNetX MNXR95860

7. N-acetyl-g-glutamyl-phosphate reductase (AGPR), EC 1.2.1.38
   2-acetamido-5-oxopentanoate + Nicotinamide adenine dinucleotide phosphate + hydrogenphosphate <=> N-acetyl-L-gamma-glutamyl phosphate(3-) + proton + Nicotinamide adenine dinucleotide phosphate - reduced  (cytosol)
   Genes: 889215.3.395.peg
   MetaNetX MNXR571

8. L-Glutamate 5-Semialdehyde Dehydratase (Spontaneous) (G5SADs)
   L-Glutamate 5-semialdehyde => 1-Pyrroline-5-carboxylate + Water + proton  (cytosol)
   Rhea 28237; KEGG R03314; MetaNetX MNXR99897

Genes: 889215.3.394.peg, 889215.3.396_8.peg, 889215.3.395.peg, WP_002896364.1, CJE4_RS01285, 889215.3.476_21.peg, WP_002894780.1, CJE4_RS03375